A KEGG organism pathway
Organism: Gordonia sp. X0973 (Prokaryotes > Bacteria > Actinomycetota > Gordonia)
The steps and any description are KEGG's general ones. This genome's genes are matched to them by orthology.
Only part of this genome's gene assignments is listed here. (part 2 of 3)

## Reaction sequence 25 (genes listed for only part of it)
Step 2: (S)-4-Amino-5-oxopentanoate <=> 5-Aminolevulinate. 5-Aminolevulinate <=> (S)-4-Amino-5-oxopentanoate (R02272, EC 5.4.3.8). Catalysed by glutamate-1-semialdehyde 2,1-aminomutase: hemL (HUN08_15265).
Step 3: 5-Aminolevulinate <=> Porphobilinogen. 2 5-Aminolevulinate <=> Porphobilinogen + 2 H2O (R00036, EC 4.2.1.24). Catalysed by porphobilinogen synthase: hemB (HUN08_15295).
Step 4: Porphobilinogen <=> Hydroxymethylbilane. 4 Porphobilinogen + H2O <=> Hydroxymethylbilane + 4 Ammonia (R00084, EC 2.5.1.61). Catalysed by hydroxymethylbilane synthase: hemC (HUN08_15315).
Step 5: Hydroxymethylbilane <=> Uroporphyrinogen III. Reaction R03165.
Step 6: Uroporphyrinogen III <=> Precorrin 2. 2 S-Adenosyl-L-methionine + Uroporphyrinogen III <=> 2 S-Adenosyl-L-homocysteine + Precorrin 2 (R03194, EC 2.1.1.107). Catalysed by uroporphyrin-III C-methyltransferase / precorrin-2 dehydrogenase / sirohydrochlorin ferrochelatase: cobA (HUN08_07620).
Step 7: Precorrin 2 <=> Sirohydrochlorin. Precorrin 2 + NAD+ <=> Sirohydrochlorin + NADH + H+ (R03947, EC 1.3.1.76). Catalysed by uroporphyrin-III C-methyltransferase / precorrin-2 dehydrogenase / sirohydrochlorin ferrochelatase: cobA.
Step 8: Sirohydrochlorin <=> Siroheme. Siroheme + 2 H+ <=> Fe2+ + Sirohydrochlorin (R02864, EC 4.99.1.4). Catalysed by uroporphyrin-III C-methyltransferase / precorrin-2 dehydrogenase / sirohydrochlorin ferrochelatase: cobA.

## Reaction sequence 26 (genes listed for only part of it)
Step 1: L-Glutamate <=> L-Glutamyl-tRNA(Glu). tRNA(Glu) + L-Glutamate + ATP <=> L-Glutamyl-tRNA(Glu) + Diphosphate + AMP (R05578, EC 6.1.1.17). Catalysed by glutamyl-tRNA synthetase: gluQRS (HUN08_01285), HUN08_11730.
Step 2: L-Glutamyl-tRNA(Glu) <=> (S)-4-Amino-5-oxopentanoate. Reaction R04109.
Step 3: (S)-4-Amino-5-oxopentanoate <=> 5-Aminolevulinate. Reaction R02272 (hemL), as in step 2 of reaction sequence 25.
Step 4: 5-Aminolevulinate <=> Porphobilinogen. Reaction R00036 (hemB), as in step 3 of reaction sequence 25.
Step 5: Porphobilinogen <=> Hydroxymethylbilane. Reaction R00084 (hemC), as in step 4 of reaction sequence 25.
Step 6: Hydroxymethylbilane <=> Uroporphyrinogen III. Reaction R03165.
Step 7: Uroporphyrinogen III <=> Coproporphyrinogen III. Uroporphyrinogen III <=> Coproporphyrinogen III + 4 CO2 (R03197, EC 4.1.1.37). Catalysed by uroporphyrinogen decarboxylase: hemE (HUN08_08545).
Step 8: Coproporphyrinogen III <=> Protoporphyrinogen IX. Reaction R03220 or R06895.
Step 9: Protoporphyrinogen IX <=> Protoporphyrin. Reaction R03222 or R09489 or R12605.
Step 10: Protoporphyrin <=> Heme. Reaction R00310.

## Reaction sequence 27 (genes listed for only part of it)
Step 1: IMP <=> Xanthosine 5'-phosphate. Reaction R01130.
Step 2: Xanthosine 5'-phosphate <=> GMP. ATP + Xanthosine 5'-phosphate + Ammonia <=> AMP + Diphosphate + GMP (R01230, EC 6.3.5.2). Catalysed by GMP synthase (glutamine-hydrolysing): guaA (HUN08_05435). Alternatively: ATP + Xanthosine 5'-phosphate + L-Glutamine + H2O <=> AMP + Diphosphate + GMP + L-Glutamate (R01231, EC 6.3.5.2). Catalysed by GMP synthase (glutamine-hydrolysing): guaA.
Step 3: GMP <=> GDP. ATP + GMP <=> ADP + GDP (R00332, EC 2.7.4.8). Catalysed by guanylate kinase: gmk (HUN08_08865).
Step 4: GDP <=> GTP. ATP + GDP <=> ADP + GTP (R00330, EC 2.7.4.6). Catalysed by nucleoside-diphosphate kinase: ndk.

## Reaction sequence 28 (genes listed for only part of it)
Step 1: Ammonia <=> L-Glutamine. ATP + L-Glutamate + Ammonia <=> ADP + Orthophosphate + L-Glutamine (R00253, EC 6.3.1.2). Catalysed by glutamine synthetase: glnA (HUN08_10850), glnA (HUN08_10895).
Step 2: L-Glutamine <=> Carbamoyl phosphate. 2 ATP + L-Glutamine + HCO3- + H2O <=> 2 ADP + Orthophosphate + L-Glutamate + Carbamoyl phosphate (R00575, EC 6.3.5.5). Catalysed by carbamoyl-phosphate synthase large subunit: carB (HUN08_08845); carbamoyl-phosphate synthase small subunit: carA (HUN08_08840).
Step 3: Carbamoyl phosphate <=> L-Citrulline. Carbamoyl phosphate + L-Ornithine <=> Orthophosphate + L-Citrulline (R01398, EC 2.1.3.3). Catalysed by ornithine carbamoyltransferase: argF (HUN08_08020).
Step 4: L-Citrulline <=> N-(L-Arginino)succinate. Reaction R01954.
Step 5: N-(L-Arginino)succinate <=> L-Arginine. N-(L-Arginino)succinate <=> Fumarate + L-Arginine (R01086, EC 4.3.2.1). Catalysed by argininosuccinate lyase: argH (HUN08_08035).
Step 6: L-Arginine <=> CO2 + Ammonia. Reaction R13308.

## Reaction sequence 29 (genes listed for only part of it)
Step 1: L-Valine <=> 3-Methyl-2-oxobutanoic acid. Reaction R01214.
Step 2: 3-Methyl-2-oxobutanoic acid <=> 2-Dehydropantoate. 5,10-Methylenetetrahydrofolate + 3-Methyl-2-oxobutanoic acid + H2O <=> Tetrahydrofolate + 2-Dehydropantoate (R01226, EC 2.1.2.11). Catalysed by 3-methyl-2-oxobutanoate hydroxymethyltransferase: panB (HUN08_10900).
Step 3: 2-Dehydropantoate <=> (R)-Pantoate. Reaction R02472.
Step 4: New starting compound: L-Aspartate <=> beta-Alanine. L-Aspartate <=> beta-Alanine + CO2 (R00489, EC 4.1.1.11, 4.1.1.15). Catalysed by aspartate 1-decarboxylase: HUN08_16040; glutamate decarboxylase: HUN08_16785.
Step 5: (R)-Pantoate + beta-Alanine <=> Pantothenate. ATP + (R)-Pantoate + beta-Alanine <=> AMP + Diphosphate + Pantothenate (R02473, EC 6.3.2.1). Catalysed by pantoate--beta-alanine ligase: HUN08_16045.

## Reaction sequence 30 (genes listed for only part of it)
Step 1: D-Glucose 1-phosphate <=> ADP-glucose. ATP + D-Glucose 1-phosphate <=> Diphosphate + ADP-glucose (R00948, EC 2.7.7.27). Catalysed by glucose-1-phosphate adenylyltransferase: glgC (HUN08_12165).
Step 2: ADP-glucose <=> Amylose. Reaction R02421.
Step 3: Amylose <=> Starch (R02110, EC 2.4.1.18). Catalysed by 1,4-alpha-glucan branching enzyme: glgB (HUN08_06410).
Step 4: Starch <=> Maltodextrin. Reaction R11261.
Step 5: Maltodextrin <=> 1-alpha-D-[(1->4)-alpha-D-Glucosyl](n-1)-alpha-D-glucopyranoside (R01824, EC 5.4.99.15). Catalysed by (1->4)-alpha-D-glucan 1-alpha-D-glucosylmutase: treY (HUN08_10380).
Step 6: 1-alpha-D-[(1->4)-alpha-D-Glucosyl](n-1)-alpha-D-glucopyranoside <=> alpha,alpha-Trehalose. Reaction R11256.

## Reaction sequence 31 (genes listed for only part of it)
Step 1: Glycine + NAD+ <=> ADP-5-ethyl-4-methylthiazole-2-carboxylate. Reaction R12026.
Step 2: ADP-5-ethyl-4-methylthiazole-2-carboxylate <=> 2-(2-Carboxy-4-methylthiazol-5-yl)ethyl phosphate. Reaction R10711.
Step 3: New starting compound: Aminoimidazole ribotide <=> 4-Amino-2-methyl-5-(phosphooxymethyl)pyrimidine. Aminoimidazole ribotide + S-Adenosyl-L-methionine <=> 4-Amino-2-methyl-5-(phosphooxymethyl)pyrimidine + 5'-Deoxyadenosine + L-Methionine + Formate + CO (R03472, EC 4.1.99.17). Catalysed by phosphomethylpyrimidine synthase: thiC (HUN08_02055).
Step 4: 4-Amino-2-methyl-5-(phosphooxymethyl)pyrimidine <=> 4-Amino-5-hydroxymethyl-2-methylpyrimidine diphosphate. ATP + 4-Amino-2-methyl-5-(phosphooxymethyl)pyrimidine <=> ADP + 4-Amino-5-hydroxymethyl-2-methylpyrimidine diphosphate (R04509, EC 2.7.4.7). Catalysed by hydroxymethylpyrimidine/phosphomethylpyrimidine kinase: thiD (HUN08_02050).
Step 5: 4-Amino-5-hydroxymethyl-2-methylpyrimidine diphosphate + 2-(2-Carboxy-4-methylthiazol-5-yl)ethyl phosphate <=> Thiamin monophosphate. Reaction R10712.
Step 6: Thiamin monophosphate <=> Thiamin diphosphate. ATP + Thiamin monophosphate <=> ADP + Thiamin diphosphate (R00617, EC 2.7.4.16). Catalysed by thiamine-monophosphate kinase: thiL (HUN08_11660).

## Reaction sequence 32 (genes listed for only part of it)
Step 1: L-Glutamate <=> 4-Aminobutanoate. L-Glutamate <=> 4-Aminobutanoate + CO2 (R00261, EC 4.1.1.15). Catalysed by glutamate decarboxylase: HUN08_16785.
Step 2: 4-Aminobutanoate <=> Succinate semialdehyde. 4-Aminobutanoate + 2-Oxoglutarate <=> Succinate semialdehyde + L-Glutamate (R01648, EC 2.6.1.19). Catalysed by 4-aminobutyrate aminotransferase / (S)-3-amino-2-methylpropionate transaminase / 5-aminovalerate transaminase: gabT (HUN08_09090).
Step 3: Succinate semialdehyde <=> Succinate. Reaction R00713 or R00714.

## Further reactions
- 3-Oxohexanoyl-CoA <=> Butanoyl-CoA + Acetyl-CoA. Acetyl-CoA + Butanoyl-CoA <=> CoA + 3-Oxohexanoyl-CoA (R01177, EC 2.3.1.9). Catalysed by acetyl-CoA C-acetyltransferase: HUN08_06395, HUN08_17315, HUN08_17565.
- Acetoacetyl-CoA <=> Acetyl-CoA. 2 Acetyl-CoA <=> CoA + Acetoacetyl-CoA (R00238, EC 2.3.1.9). Catalysed by acetyl-CoA C-acetyltransferase: HUN08_06395, HUN08_17315, HUN08_17565.
- (25R)-3alpha,7alpha,12alpha-Trihydroxy-5beta-cholestan-26-oyl-CoA <=> (25S)-3alpha,7alpha,12alpha-Trihydroxy-5beta-cholestan-26-oyl-CoA (R08734, EC 5.1.99.4). Catalysed by alpha-methylacyl-CoA racemase: HUN08_14195, HUN08_15675.
- (25R)-3alpha,7alpha-Dihydroxy-5beta-cholestanoyl-CoA <=> (25S)-3alpha,7alpha-Dihydroxy-5beta-cholestanoyl-CoA (R08739, EC 5.1.99.4). Catalysed by alpha-methylacyl-CoA racemase: HUN08_14195, HUN08_15675.
- Acetyl-CoA <=> Malonyl-CoA. ATP + Acetyl-CoA + HCO3- <=> ADP + Orthophosphate + Malonyl-CoA (R00742, EC 6.4.1.2). Catalysed by acetyl-CoA carboxylase biotin carboxyl carrier protein: HUN08_13535.
- Propenoyl-CoA <=> Propanoyl-CoA. Propanoyl-CoA + NADP+ <=> Propenoyl-CoA + NADPH + H+ (R00919, EC 1.3.1.-). Catalysed by acrylyl-CoA reductase (NADPH): HUN08_04675.
- Propanoyl-CoA <=> (S)-Methylmalonyl-CoA. ATP + Propanoyl-CoA + HCO3- <=> ADP + Orthophosphate + (S)-Methylmalonyl-CoA (R01859, EC 6.4.1.3). Catalysed by acyl-CoA carboxylase epsilon subunit: HUN08_05925.
- (S)-Methylmalonyl-CoA <=> (R)-Methylmalonyl-CoA. (R)-Methylmalonyl-CoA <=> (S)-Methylmalonyl-CoA (R02765, EC 5.1.99.1). Catalysed by methylmalonyl-CoA/ethylmalonyl-CoA epimerase: mce (HUN08_06390).
- Long-chain (3R)-3-hydroxyacyl-[acyl-carrier protein] => Long-chain trans-2-enoyl-[acyl-carrier protein]. Long-chain (3R)-3-hydroxyacyl-[acyl-carrier protein] <=> Long-chain trans-2-enoyl-[acyl-carrier protein] + H2O (R13260, EC 4.2.1.-). Catalysed by meromycolic acid (3R)-3-hydroxyacyl-[acyl-carrier protein] dehydratase HadAB: HUN08_02760.
- Long-chain trans-2-enoyl-[acyl-carrier protein] => Long-chain acyl-[acyl-carrier protein]. Long-chain acyl-[acyl-carrier protein] + NAD+ <=> Long-chain trans-2-enoyl-[acyl-carrier protein] + NADH + H+ (R13261, EC 1.3.1.118). Catalysed by meromycolic acid enoyl-[acyl-carrier protein] reductase: fabI (HUN08_08405).
- Very-long-chain (3R)-3-hydroxyacyl-[acyl-carrier protein] => Very-long-chain trans-2-enoyl-[acyl-carrier protein]. Very-long-chain (3R)-3-hydroxyacyl-[acyl-carrier protein] <=> Very-long-chain trans-2-enoyl-[acyl-carrier protein] + H2O (R13264, EC 4.2.1.-). Catalysed by meromycolic acid (3R)-3-hydroxyacyl-[acyl-carrier protein] dehydratase HadAB: HUN08_02760.
- Very-long-chain trans-2-enoyl-[acyl-carrier protein] => Very-long-chain acyl-[acyl-carrier protein]. Very-long-chain acyl-[acyl-carrier protein] + NAD+ <=> Very-long-chain trans-2-enoyl-[acyl-carrier protein] + NADH + H+ (R13265, EC 1.3.1.118). Catalysed by meromycolic acid enoyl-[acyl-carrier protein] reductase: fabI.
- Ultra-long-chain mono-unsaturated (3R)-3-hydroxyacyl-[acyl-carrier protein] <=> Ultra-long-chain mono-unsaturated trans-2-enoyl-[acyl-carrier protein]. Ultra-long-chain mono-unsaturated (3R)-3-hydroxyacyl-[acyl-carrier protein] <=> Ultra-long-chain mono-unsaturated trans-2-enoyl-[acyl-carrier protein] + H2O (R13268, EC 4.2.1.-). Catalysed by meromycolic acid (3R)-3-hydroxyacyl-[acyl-carrier protein] dehydratase HadAB: HUN08_02760.
- Ultra-long-chain mono-unsaturated trans-2-enoyl-[acyl-carrier protein] <=> Ultra-long-chain mono-unsaturated acyl-[acyl-carrier protein]. Ultra-long-chain mono-unsaturated acyl-[acyl-carrier protein] + NAD+ <=> Ultra-long-chain mono-unsaturated trans-2-enoyl-[acyl-carrier protein] + NADH + H+ (R13269, EC 1.3.1.118). Catalysed by meromycolic acid enoyl-[acyl-carrier protein] reductase: fabI.
- Ultra-long-chain di-unsaturated trans-2-enoyl-[acyl-carrier protein] <=> Ultra-long-chain di-unsaturated acyl-[acyl-carrier protein]. Ultra-long-chain di-unsaturated acyl-[acyl-carrier protein] + NAD+ <=> Ultra-long-chain di-unsaturated trans-2-enoyl-[acyl-carrier protein] + NADH + H+ (R13273, EC 1.3.1.118). Catalysed by meromycolic acid enoyl-[acyl-carrier protein] reductase: fabI.
- 4-Hydroxy-2-oxopentanoate <=> Pyruvate + Acetaldehyde. Acetaldehyde + Pyruvate <=> 4-Hydroxy-2-oxopentanoate (R00750, EC 4.1.3.39). Catalysed by 4-hydroxy 2-oxovalerate aldolase: dmpG (HUN08_02910).
- Acetaldehyde <=> Acetyl-CoA. Acetaldehyde + CoA + NAD+ <=> Acetyl-CoA + NADH + H+ (R00228, EC 1.2.1.10). Catalysed by acetaldehyde dehydrogenase: HUN08_02905.
- Propanal <=> Propanoyl-CoA. Propanal + NAD+ + CoA <=> Propanoyl-CoA + NADH + H+ (R09097, EC 1.2.1.87). Catalysed by propionaldehyde dehydrogenase: HUN08_14400.
- (2S)-Ethylmalonyl-CoA <=> (2R)-Ethylmalonyl-CoA (R09979, EC 5.1.99.1). Catalysed by methylmalonyl-CoA/ethylmalonyl-CoA epimerase: mce.
- 2-Oxoglutarate <=> L-Glutamate. L-Glutamate + NADP+ + H2O <=> 2-Oxoglutarate + Ammonia + NADPH + H+ (R00248, EC 1.4.1.13, 1.4.1.4). Catalysed by glutamate dehydrogenase (NADP+): gdhA (HUN08_13625); glutamate synthase (NADPH) large chain: gltB (HUN08_00265).
- GTP <=> Formamidopyrimidine nucleoside triphosphate. GTP + H2O <=> Formamidopyrimidine nucleoside triphosphate (R00428, EC 3.5.4.16). Catalysed by GTP cyclohydrolase IA: folE (HUN08_16080).
- Formamidopyrimidine nucleoside triphosphate <=> 2,5-Diaminopyrimidine nucleoside triphosphate. Formamidopyrimidine nucleoside triphosphate + H2O <=> 2,5-Diaminopyrimidine nucleoside triphosphate + Formate (R05046, EC 3.5.4.16). Catalysed by GTP cyclohydrolase IA: folE.
- 2,5-Diaminopyrimidine nucleoside triphosphate <=> 2,5-Diamino-6-(5'-triphosphoryl-3',4'-trihydroxy-2'-oxopentyl)-amino-4-oxopyrimidine (R05048, EC 3.5.4.16). Catalysed by GTP cyclohydrolase IA: folE.
- 2,5-Diamino-6-(5'-triphosphoryl-3',4'-trihydroxy-2'-oxopentyl)-amino-4-oxopyrimidine <=> 7,8-Dihydroneopterin 3'-triphosphate. 7,8-Dihydroneopterin 3'-triphosphate + H2O <=> 2,5-Diamino-6-(5'-triphosphoryl-3',4'-trihydroxy-2'-oxopentyl)-amino-4-oxopyrimidine (R04639, EC 3.5.4.16). Catalysed by GTP cyclohydrolase IA: folE.
- 7,8-Dihydroneopterin <=> 6-(Hydroxymethyl)-7,8-dihydropterin. 7,8-Dihydroneopterin <=> Glycolaldehyde + 6-(Hydroxymethyl)-7,8-dihydropterin (R03504, EC 4.1.2.25). Catalysed by 7,8-dihydroneopterin aldolase/epimerase/oxygenase: folB (HUN08_16070).
- 6-(Hydroxymethyl)-7,8-dihydropterin <=> 6-Hydroxymethyl-7,8-dihydropterin diphosphate. ATP + 6-(Hydroxymethyl)-7,8-dihydropterin <=> AMP + 6-Hydroxymethyl-7,8-dihydropterin diphosphate (R03503, EC 2.7.6.3). Catalysed by 2-amino-4-hydroxy-6-hydroxymethyldihydropteridine diphosphokinase: folK (HUN08_16065).
- 6-(Hydroxymethyl)-7,8-dihydropterin <=> Dihydropteroate. 6-(Hydroxymethyl)-7,8-dihydropterin + 4-Aminobenzoate <=> Dihydropteroate + H2O (R03066, EC 2.5.1.15). Catalysed by dihydropteroate synthase: folP (HUN08_16075).
- 6-Hydroxymethyl-7,8-dihydropterin diphosphate <=> Dihydropteroate. 6-Hydroxymethyl-7,8-dihydropterin diphosphate + 4-Aminobenzoate <=> Diphosphate + Dihydropteroate (R03067, EC 2.5.1.15). Catalysed by dihydropteroate synthase: folP.
- 5'-Methylthioadenosine <=> S-Methyl-5-thio-D-ribose 1-phosphate. 5'-Methylthioadenosine + Orthophosphate <=> Adenine + S-Methyl-5-thio-D-ribose 1-phosphate (R01402, EC 2.4.2.28). Catalysed by purine-nucleoside/S-methyl-5'-thioadenosine phosphorylase / adenosine deaminase: pgeF (HUN08_10505).
- Cobalt-sirohydrochlorin <=> Cobalt-factor III. Cobalt-sirohydrochlorin + S-Adenosyl-L-methionine <=> Cobalt-factor III + S-Adenosyl-L-homocysteine (R05808, EC 2.1.1.151). Catalysed by precorrin-2 C20-methyltransferase / precorrin-3B C17-methyltransferase: HUN08_09270.
- Cobalt-precorrin 4 <=> Cobalt-precorrin 5A. Cobalt-precorrin 4 + S-Adenosyl-L-methionine <=> Cobalt-precorrin 5A + S-Adenosyl-L-homocysteine (R05810, EC 2.1.1.271). Catalysed by precorrin-4/cobalt-precorrin-4 C11-methyltransferase: cobM (HUN08_09285).
- Cobalt-dihydro-precorrin 6 <=> Cobalt-precorrin 7. Cobalt-dihydro-precorrin 6 + S-Adenosyl-L-methionine <=> Cobalt-precorrin 7 + S-Adenosyl-L-homocysteine + CO2 (R07774, EC 2.1.1.196). Catalysed by precorrin-6B C5,15-methyltransferase / cobalt-precorrin-6B C5,C15-methyltransferase: cbiE (HUN08_09290).
- Cobalt-precorrin 7 <=> Cobalt-precorrin 8. Cobalt-precorrin 7 + S-Adenosyl-L-methionine <=> Cobalt-precorrin 8 + S-Adenosyl-L-homocysteine (R07775, EC 2.1.1.289). Catalysed by precorrin-6B C5,15-methyltransferase / cobalt-precorrin-6B C5,C15-methyltransferase: cbiE.
- 5-Phosphoribosylamine <=> 5'-Phosphoribosylglycinamide. ATP + 5-Phosphoribosylamine + Glycine <=> ADP + Orthophosphate + 5'-Phosphoribosylglycinamide (R04144, EC 6.3.4.13). Catalysed by phosphoribosylamine---glycine ligase: purD (HUN08_02685).
- 5'-Phosphoribosyl-N-formylglycinamide <=> 2-(Formamido)-N1-(5'-phosphoribosyl)acetamidine. ATP + 5'-Phosphoribosyl-N-formylglycinamide + L-Glutamine + H2O <=> ADP + Orthophosphate + 2-(Formamido)-N1-(5'-phosphoribosyl)acetamidine + L-Glutamate (R04463, EC 6.3.5.3). Catalysed by phosphoribosylformylglycinamidine synthase subunit PurS: purS (HUN08_02780); phosphoribosylformylglycinamidine synthase subunit PurQ / glutaminase: purQ (HUN08_02785); phosphoribosylformylglycinamidine synthase subunit PurL: purL (HUN08_03150).
- 5-Carboxyamino-1-(5-phospho-D-ribosyl)imidazole <=> 1-(5-Phospho-D-ribosyl)-5-amino-4-imidazolecarboxylate (R07405, EC 5.4.99.18). Catalysed by 5-(carboxyamino)imidazole ribonucleotide mutase: purE (HUN08_05970).
- 1-(5'-Phosphoribosyl)-5-amino-4-imidazolecarboxamide <=> 1-(5'-Phosphoribosyl)-5-formamido-4-imidazolecarboxamide. 10-Formyltetrahydrofolate + 1-(5'-Phosphoribosyl)-5-amino-4-imidazolecarboxamide <=> Tetrahydrofolate + 1-(5'-Phosphoribosyl)-5-formamido-4-imidazolecarboxamide (R04560, EC 2.1.2.3). Catalysed by phosphoribosylaminoimidazolecarboxamide formyltransferase / IMP cyclohydrolase: purH (HUN08_03940).
- 1-(5'-Phosphoribosyl)-5-formamido-4-imidazolecarboxamide <=> IMP. IMP + H2O <=> 1-(5'-Phosphoribosyl)-5-formamido-4-imidazolecarboxamide (R01127, EC 3.5.4.10). Catalysed by phosphoribosylaminoimidazolecarboxamide formyltransferase / IMP cyclohydrolase: purH.
- 15-cis-Phytoene <=> all-trans-Phytofluene. 15-cis-Phytoene + Acceptor <=> all-trans-Phytofluene + Reduced acceptor (R09692, EC 1.3.99.28, 1.3.99.29, 1.3.99.31). Catalysed by phytoene desaturase: crtI (HUN08_10605).
- all-trans-Phytofluene <=> all-trans-zeta-Carotene. all-trans-Phytofluene + Acceptor <=> all-trans-zeta-Carotene + Reduced acceptor (R04787, EC 1.3.99.28, 1.3.99.29, 1.3.99.31). Catalysed by phytoene desaturase: crtI.
- all-trans-zeta-Carotene <=> all-trans-Neurosporene. all-trans-zeta-Carotene + Reduced acceptor + Oxygen <=> all-trans-Neurosporene + 2 H2O + Acceptor (R04798, EC 1.3.99.26, 1.3.99.28, 1.3.99.31). Catalysed by phytoene desaturase: crtI.
- all-trans-Neurosporene <=> Lycopene. all-trans-Neurosporene + Reduced acceptor + Oxygen <=> Lycopene + Acceptor + 2 H2O (R04800, EC 1.3.99.26, 1.3.99.31). Catalysed by phytoene desaturase: crtI.
- Dolichyl phosphate D-mannose + [Protein]-L-serine <=> (Man)1 (Ser/Thr)1. Dolichyl phosphate D-mannose + [Protein]-L-serine <=> Dolichyl phosphate + G13027 (R07620, EC 2.4.1.109). Catalysed by dolichyl-phosphate-mannose-protein mannosyltransferase: HUN08_04180.
- 5-Aminopentanoate <=> 5-Oxopentanoate. 5-Aminopentanoate + 2-Oxoglutarate <=> 5-Oxopentanoate + L-Glutamate (R02274, EC 2.6.1.48). Catalysed by 4-aminobutyrate aminotransferase / (S)-3-amino-2-methylpropionate transaminase / 5-aminovalerate transaminase: gabT.
- 2-Succinylbenzoate <=> 2-Succinylbenzoyl-CoA. ATP + 2-Succinylbenzoate + CoA <=> AMP + Diphosphate + 2-Succinylbenzoyl-CoA (R04030, EC 6.2.1.26). Catalysed by o-succinylbenzoate---CoA ligase: HUN08_15180.
- Precorrin 2 <=> Precorrin 3A. S-Adenosyl-L-methionine + Precorrin 2 <=> S-Adenosyl-L-homocysteine + Precorrin 3A + H+ (R03948, EC 2.1.1.130). Catalysed by precorrin-2 C20-methyltransferase / precorrin-3B C17-methyltransferase: HUN08_09270.
- Precorrin 3A <=> Precorrin 3B. Precorrin 3A + Oxygen + NADH + H+ <=> Precorrin 3B + NAD+ + H2O (R05217, EC 1.14.13.83). Catalysed by precorrin-3B synthase: cobG (HUN08_09260).
- Precorrin 3B <=> Precorrin 4. S-Adenosyl-L-methionine + Precorrin 3B <=> S-Adenosyl-L-homocysteine + Precorrin 4 (R05180, EC 2.1.1.131). Catalysed by precorrin-2 C20-methyltransferase / precorrin-3B C17-methyltransferase: HUN08_09270.
- Precorrin 4 <=> Precorrin 5. S-Adenosyl-L-methionine + Precorrin 4 <=> S-Adenosyl-L-homocysteine + Precorrin 5 (R05181, EC 2.1.1.133). Catalysed by precorrin-4/cobalt-precorrin-4 C11-methyltransferase: cobM.
- Precorrin 6Y <=> Precorrin 8X. 2 S-Adenosyl-L-methionine + Precorrin 6Y <=> 2 S-Adenosyl-L-homocysteine + Precorrin 8X + CO2 (R05149, EC 2.1.1.132). Catalysed by precorrin-6B C5,15-methyltransferase / cobalt-precorrin-6B C5,C15-methyltransferase: cbiE.
- Hydrogenobyrinate a,c diamide <=> Cob(II)yrinate a,c diamide. Hydrogenobyrinate a,c diamide + Cobalt ion + ATP + H2O <=> Cob(II)yrinate a,c diamide + Orthophosphate + ADP + H+ (R05227, EC 6.6.1.2). Catalysed by cobaltochelatase CobN: cobN (HUN08_09255).
- Glycine <=> L-Serine. 5,10-Methylenetetrahydrofolate + Glycine + H2O <=> Tetrahydrofolate + L-Serine (R00945, EC 2.1.2.1). Catalysed by glycine hydroxymethyltransferase: HUN08_05080.
- D-Glycerate <=> 2-Phospho-D-glycerate. D-Glycerate + ATP <=> 2-Phospho-D-glycerate + ADP (R08572, EC 2.7.1.165). Catalysed by glycerate 2-kinase: HUN08_10775.
- Guanosine <=> alpha-D-Ribose 1-phosphate. Guanosine + Orthophosphate <=> Guanine + alpha-D-Ribose 1-phosphate (R02147, EC 2.4.2.1). Catalysed by purine-nucleoside/S-methyl-5'-thioadenosine phosphorylase / adenosine deaminase: pgeF.
- 2,5-Diamino-6-(5-phospho-D-ribosylamino)pyrimidin-4(3H)-one <=> 5-Amino-6-(5'-phosphoribosylamino)uracil. 2,5-Diamino-6-(5-phospho-D-ribosylamino)pyrimidin-4(3H)-one + H2O <=> 5-Amino-6-(5'-phosphoribosylamino)uracil + Ammonia (R03459, EC 3.5.4.26). Catalysed by diaminohydroxyphosphoribosylaminopyrimidine deaminase / 5-amino-6-(5-phosphoribosylamino)uracil reductase: ribD (HUN08_08905).
- 5-Amino-6-(5'-phosphoribosylamino)uracil <=> 5-Amino-6-(5'-phospho-D-ribitylamino)uracil. 5-Amino-6-(5'-phospho-D-ribitylamino)uracil + NADP+ <=> 5-Amino-6-(5'-phosphoribosylamino)uracil + NADPH + H+ (R03458, EC 1.1.1.193). Catalysed by diaminohydroxyphosphoribosylaminopyrimidine deaminase / 5-amino-6-(5-phosphoribosylamino)uracil reductase: ribD.
- L-Aspartate 4-semialdehyde <=> (2S,4S)-4-Hydroxy-2,3,4,5-tetrahydrodipicolinate. L-Aspartate 4-semialdehyde + Pyruvate <=> (2S,4S)-4-Hydroxy-2,3,4,5-tetrahydrodipicolinate + H2O (R10147, EC 4.3.3.7). Catalysed by 4-hydroxy-tetrahydrodipicolinate synthase: dapA (HUN08_10070).
- meso-2,6-Diaminoheptanedioate <=> L-Lysine. meso-2,6-Diaminoheptanedioate <=> L-Lysine + CO2 (R00451, EC 4.1.1.20). Catalysed by diaminopimelate decarboxylase: lysA (HUN08_06235).
- 2,3,4,5-Tetrahydrodipicolinate <=> N-Succinyl-2-L-amino-6-oxoheptanedioate. Succinyl-CoA + 2,3,4,5-Tetrahydrodipicolinate + H2O <=> CoA + N-Succinyl-2-L-amino-6-oxoheptanedioate (R04365, EC 2.3.1.117). Catalysed by 2,3,4,5-tetrahydropyridine-2,6-dicarboxylate N-succinyltransferase: dapD (HUN08_12215).
- L-Homoserine <=> O-Succinyl-L-homoserine. Succinyl-CoA + L-Homoserine <=> CoA + O-Succinyl-L-homoserine (R01777, EC 2.3.1.46). Catalysed by homoserine O-acetyltransferase/O-succinyltransferase: HUN08_05520.
- L-Homocysteine <=> L-Methionine. 5-Methyltetrahydrofolate + L-Homocysteine <=> Tetrahydrofolate + L-Methionine (R00946, EC 2.1.1.13). Catalysed by 5-methyltetrahydrofolate--homocysteine methyltransferase: metH (HUN08_09745).
- L-Homocysteine <=> L-Methionine. 5-Methyltetrahydropteroyltri-L-glutamate + L-Homocysteine <=> Tetrahydropteroyltri-L-glutamate + L-Methionine (R04405, EC 2.1.1.14). Catalysed by 5-methyltetrahydropteroyltriglutamate--homocysteine methyltransferase: metE (HUN08_05860).
- Adenosyl cobyrinate a,c diamide <=> Adenosyl cobyrinate hexaamide. Adenosyl cobyrinate a,c diamide + 4 L-Glutamine + 4 ATP + 4 H2O <=> Adenosyl cobyrinate hexaamide + 4 L-Glutamate + 4 Orthophosphate + 4 ADP (R05225, EC 6.3.5.10). Catalysed by adenosylcobyric acid synthase: HUN08_07565.
- Dimethylbenzimidazole <=> N1-(5-Phospho-alpha-D-ribosyl)-5,6-dimethylbenzimidazole. Nicotinate D-ribonucleotide + Dimethylbenzimidazole <=> Nicotinate + N1-(5-Phospho-alpha-D-ribosyl)-5,6-dimethylbenzimidazole + H+ (R04148, EC 2.4.2.21). Catalysed by nicotinate-nucleotide--dimethylbenzimidazole phosphoribosyltransferase: cobT (HUN08_10785).
- trans-Cinnamate <=> cis-3-(3-Carboxyethenyl)-3,5-cyclohexadiene-1,2-diol. trans-Cinnamate + Oxygen + NADH + H+ <=> cis-3-(3-Carboxyethenyl)-3,5-cyclohexadiene-1,2-diol + NAD+ (R06783, EC 1.14.12.19). Catalysed by 3-phenylpropionate/trans-cinnamate dioxygenase ferredoxin reductase component: HUN08_10155.
- Glycine <=> Iminoglycine. Glycine + Oxygen <=> Iminoglycine + Hydrogen peroxide (R07463, EC 1.4.3.19). Catalysed by glycine oxidase: thiO (HUN08_02030).
- 3-Methylcrotonyl-CoA <=> 3-Methylglutaconyl-CoA. ATP + 3-Methylcrotonyl-CoA + HCO3- <=> ADP + Orthophosphate + 3-Methylglutaconyl-CoA (R04138, EC 6.4.1.4). Catalysed by 3-methylcrotonyl-CoA carboxylase alpha subunit: HUN08_03850.
- (S)-3-Hydroxy-3-methylglutaryl-CoA <=> Acetoacetate. (S)-3-Hydroxy-3-methylglutaryl-CoA <=> Acetyl-CoA + Acetoacetate (R01360, EC 4.1.3.4). Catalysed by hydroxymethylglutaryl-CoA lyase: HUN08_14095.
- D-Fructose 6-phosphate <=> D-Mannose 6-phosphate. D-Mannose 6-phosphate <=> D-Fructose 6-phosphate (R00772, EC 5.3.1.8). Catalysed by mannose-6-phosphate isomerase: manA (HUN08_12125).
- 2-C-Methyl-D-erythritol 4-phosphate <=> 4-(Cytidine 5'-diphospho)-2-C-methyl-D-erythritol. 2-C-Methyl-D-erythritol 4-phosphate + CTP <=> 4-(Cytidine 5'-diphospho)-2-C-methyl-D-erythritol + Diphosphate (R05633, EC 2.7.7.60). Catalysed by 2-C-methyl-D-erythritol 4-phosphate cytidylyltransferase: HUN08_15510.
- 2-C-Methyl-D-erythritol 2,4-cyclodiphosphate <=> 1-Hydroxy-2-methyl-2-butenyl 4-diphosphate. 2-C-Methyl-D-erythritol 2,4-cyclodiphosphate + 2 Reduced ferredoxin <=> 1-Hydroxy-2-methyl-2-butenyl 4-diphosphate + H2O + 2 Oxidized ferredoxin (R08689, EC 1.17.7.1). Catalysed by (E)-4-hydroxy-3-methylbut-2-enyl-diphosphate synthase: ispG (HUN08_07530).
- 2-C-Methyl-D-erythritol 2,4-cyclodiphosphate <=> 1-Hydroxy-2-methyl-2-butenyl 4-diphosphate. 1-Hydroxy-2-methyl-2-butenyl 4-diphosphate + H2O + Oxidized flavodoxin <=> 2-C-Methyl-D-erythritol 2,4-cyclodiphosphate + Reduced flavodoxin (R10859, EC 1.17.7.3). Catalysed by (E)-4-hydroxy-3-methylbut-2-enyl-diphosphate synthase: ispG.
- Pyruvate <=> L-Alanine. L-Alanine + 2-Oxoglutarate <=> Pyruvate + L-Glutamate (R00258, EC 2.6.1.2). Catalysed by alanine-synthesizing transaminase: HUN08_16425.
- N-Acetyl-L-glutamate <=> N-Acetyl-L-glutamate 5-phosphate. ATP + N-Acetyl-L-glutamate <=> ADP + N-Acetyl-L-glutamate 5-phosphate (R02649, EC 2.7.2.8). Catalysed by acetylglutamate kinase: argB (HUN08_08010).
- Pantetheine 4'-phosphate <=> Dephospho-CoA. ATP + Pantetheine 4'-phosphate <=> Diphosphate + Dephospho-CoA (R03035, EC 2.7.7.3). Catalysed by pantetheine-phosphate adenylyltransferase: coaD (HUN08_07255).
- 3-Dehydroquinate <=> 3-Dehydroshikimate. 3-Dehydroquinate <=> 3-Dehydroshikimate + H2O (R03084, EC 4.2.1.10). Catalysed by 3-dehydroquinate dehydratase II: aroQ (HUN08_00680).
- Shikimate 3-phosphate <=> 5-O-(1-Carboxyvinyl)-3-phosphoshikimate. Phosphoenolpyruvate + Shikimate 3-phosphate <=> Orthophosphate + 5-O-(1-Carboxyvinyl)-3-phosphoshikimate (R03460, EC 2.5.1.19). Catalysed by 3-phosphoshikimate 1-carboxyvinyltransferase: aroA (HUN08_13635).
- 5-O-(1-Carboxyvinyl)-3-phosphoshikimate <=> Chorismate. 5-O-(1-Carboxyvinyl)-3-phosphoshikimate <=> Chorismate + Orthophosphate (R01714, EC 4.2.3.5). Catalysed by chorismate synthase: aroC (HUN08_08785).
- Acetyl phosphate <=> Acetyl-CoA. Acetyl-CoA + Orthophosphate <=> CoA + Acetyl phosphate (R00230, EC 2.3.1.8). Catalysed by phosphate acetyltransferase: pta (HUN08_01965).
- Acetate <=> Acetyl-CoA. ATP + Acetate + CoA <=> AMP + Diphosphate + Acetyl-CoA (R00235, EC 6.2.1.1). Catalysed by acetyl-CoA synthetase: acs (HUN08_01665).
- Pyridoxine phosphate <=> Pyridoxal phosphate. Pyridoxine phosphate + Oxygen <=> Hydrogen peroxide + Pyridoxal phosphate (R00278, EC 1.4.3.5). Catalysed by pyridoxamine 5'-phosphate oxidase: pdxH (HUN08_03650), pdxH (HUN08_05985).
- Adenosine <=> Inosine. Adenosine + H2O <=> Inosine + Ammonia (R01560, EC 3.5.4.4). Catalysed by adenosine deaminase: HUN08_05605; purine-nucleoside/S-methyl-5'-thioadenosine phosphorylase / adenosine deaminase: pgeF.
- Inosine <=> Hypoxanthine. Inosine + Orthophosphate <=> Hypoxanthine + alpha-D-Ribose 1-phosphate (R01863, EC 2.4.2.1). Catalysed by purine-nucleoside/S-methyl-5'-thioadenosine phosphorylase / adenosine deaminase: pgeF.
- Thiamin monophosphate <=> Thiamine. Thiamin monophosphate + H2O <=> Thiamine + Orthophosphate (R02135, EC 3.1.3.100). Catalysed by ribosome biogenesis GTPase / thiamine phosphate phosphatase: rsgA (HUN08_13640).
- 2-trans,6-trans-Farnesal <=> Farnesoic acid. 2-trans,6-trans-Farnesal + NAD+ + H2O <=> Farnesoic acid + NADH + H+ (R08146, EC 1.2.1.3). Catalysed by aldehyde dehydrogenase (NAD+): HUN08_14590.
- Orotidine 5'-phosphate <=> UMP. Orotidine 5'-phosphate <=> UMP + CO2 (R00965, EC 4.1.1.23). Catalysed by orotidine-5'-phosphate decarboxylase: pyrF (HUN08_08850).
- (2S)-2-Phospholactate <=> (2S)-Lactyl-2-diphospho-5'-guanosine. (2S)-2-Phospholactate + GTP <=> (2S)-Lactyl-2-diphospho-5'-guanosine + Diphosphate (R09397, EC 2.7.7.68). Catalysed by 2-phospho-L-lactate/phosphoenolpyruvate guanylyltransferase: cofC (HUN08_11680).
- (2S)-Lactyl-2-diphospho-5'-guanosine + 7,8-Didemethyl-8-hydroxy-5-deazariboflavin <=> Coenzyme F420-0. 7,8-Didemethyl-8-hydroxy-5-deazariboflavin + (2S)-Lactyl-2-diphospho-5'-guanosine <=> Coenzyme F420-0 + GMP (R09398, EC 2.7.8.28). Catalysed by LPPG:FO 2-phospho-L-lactate transferase: HUN08_12150.
- L-Threonine <=> 2-Oxobutanoate. L-Threonine <=> 2-Oxobutanoate + Ammonia (R00996, EC 4.3.1.19). Catalysed by threonine dehydratase: ilvA (HUN08_10430).
- 1-(2-Carboxyphenylamino)-1-deoxy-D-ribulose 5-phosphate <=> Indoleglycerol phosphate. 1-(2-Carboxyphenylamino)-1-deoxy-D-ribulose 5-phosphate <=> Indoleglycerol phosphate + CO2 + H2O (R03508, EC 4.1.1.48). Catalysed by indole-3-glycerol phosphate synthase: trpC (HUN08_10250).
- (2R)-3-Sulfolactate <=> 3-Sulfopyruvate. (2R)-3-Sulfolactate + NAD+ <=> 3-Sulfopyruvate + NADH + H+ (R07136, EC 1.1.1.37). Catalysed by malate dehydrogenase: HUN08_16475.
- L-Tyrosine <=> 3-(4-Hydroxyphenyl)pyruvate. L-Tyrosine + 2-Oxoglutarate <=> 3-(4-Hydroxyphenyl)pyruvate + L-Glutamate (R00734, EC 2.6.1.9). Catalysed by histidinol-phosphate aminotransferase: hisC, HUN08_10940.
- L-Aspartate <=> Iminoaspartate. L-Aspartate + Oxygen <=> Iminoaspartate + Hydrogen peroxide (R00481, EC 1.4.3.16). Catalysed by L-aspartate oxidase: nadB (HUN08_17815).
- Iminoaspartate <=> Quinolinate. Quinolinate + 2 H2O + Orthophosphate <=> Iminoaspartate + Glycerone phosphate (R04292, EC 2.5.1.72). Catalysed by quinolinate synthase: nadA (HUN08_10330).

This pathway is Metabolic pathways - Gordonia sp. X0973.
KEGG pathway goo01100
